AGORA2 Ruminococcus bicirculans ERR2230101: Pyruvate metabolism
Organism: Ruminococcus bicirculans ERR2230101
13 reactions and 13 genes.

- Aminoacetaldehyde + Water + Nicotinamide adenine dinucleotide ⇌ Glycine + 2 proton + Nicotinamide adenine dinucleotide - reduced in the cytosol. aldehyde dehydrogenase (aminoacetaldehyde, nad[c]) (EC 1.2.1.3), encoded by ERR2230101.contigs.RAST.CDS.583.
- Acetaldehyde + Coenzyme A + Nicotinamide adenine dinucleotide ⇌ Acetyl-CoA + proton + Nicotinamide adenine dinucleotide - reduced in the cytosol. acetaldehyde dehydrogenase (acetylating) (EC 1.2.1.10), encoded by ERR2230101.contigs.RAST.CDS.1358.
- Acetyl-CoA + Carboxybiotin-carboxyl-carrier protein → Holocarboxylase (biotin covalent bound to Lys residue of apoC) + Malonyl-CoA in the cytosol. Acetyl-CoA:carbon-dioxide ligase (ADP-forming) (EC 6.4.1.2), encoded by ERR2230101.contigs.RAST.CDS.834 and ERR2230101.contigs.RAST.CDS.833.
- Acetyl-CoA + Carbon dioxide + Reduced ferredoxin ⇌ Coenzyme A + Oxidized ferredoxin + proton + Pyruvate in the cytosol. Pyruvate-flavodoxin oxidoreductase (EC 1.2.7.-) (EC 1.2.7.1), encoded by ERR2230101.contigs.RAST.CDS.2398.
- D-lactate + Nicotinamide adenine dinucleotide ⇌ proton + Nicotinamide adenine dinucleotide - reduced + Pyruvate in the cytosol. D-Lactate Dehydrogenase (EC 1.1.1.28), encoded by ERR2230101.contigs.RAST.CDS.1850.
- Coenzyme A + Pyruvate → Acetyl-CoA + Formate in the cytosol. pyruvate formate lyase (EC 2.3.1.54), encoded by (ERR2230101.contigs.RAST.CDS.2627 or ERR2230101.contigs.RAST.CDS.2629) or ERR2230101.contigs.RAST.CDS.2626.
- Acetyl-CoA + hydrogenphosphate ⇌ Acetyl phosphate + Coenzyme A in the cytosol. phosphotransacetylase (EC 2.3.1.8), no gene assigned.
- Acetate + ATP ⇌ Acetyl phosphate + ADP in the cytosol. acetate kinase (EC 2.7.2.1), encoded by ERR2230101.contigs.RAST.CDS.1149.
- D-Glyceraldehyde + proton + Nicotinamide adenine dinucleotide - reduced ⇌ Glycerol + Nicotinamide adenine dinucleotide in the cytosol. alcohol dehydrogenase (glycerol) (EC 1.1.1.1), encoded by ERR2230101.contigs.RAST.CDS.1358 or ERR2230101.contigs.RAST.CDS.1466.
- 2 Ferricytochrome c + D-lactate → 2 Ferrocytochrome C + 2 proton + Pyruvate in the cytosol. D-Lactate dehydrogenase irreversible (EC 1.1.2.4, 1.1.2.5), encoded by ERR2230101.contigs.RAST.CDS.1850.
- D-lactate + Ubiquinone-8 → Pyruvate + Ubiquinol-8 in the cytosol. D-lactate dehydrogenase (EC 1.1.2.4), encoded by ERR2230101.contigs.RAST.CDS.1850.
- L-malate + Nicotinamide adenine dinucleotide phosphate → Carbon dioxide + Nicotinamide adenine dinucleotide phosphate - reduced + Pyruvate in the cytosol. Malic Enzyme (NADP) (EC 1.1.1.40), encoded by ERR2230101.contigs.RAST.CDS.2095.
- Dihydroxyacetone phosphate → methylglyoxal + hydrogenphosphate in the cytosol. Methylglyoxal Synthase (EC 4.2.3.3), encoded by ERR2230101.contigs.RAST.CDS.2328.